# Exopolysaccharide biosynthesis - Neisseria meningitidis 053442 (serogroup C)
KEGG pathway nmn00543
Organism: Neisseria meningitidis 053442 (serogroup C) (Prokaryotes > Bacteria > Betaproteobacteria > Neisseria)
Genes are placed on KEGG's reference pathway by orthology. The organism may not use every step.
Class: Metabolism > Glycan biosynthesis and metabolism

[Genes]
cysE (NMCC_0506): serine acetyltransferase [K00640; EC 2.3.1.30]
algI (NMCC_1183): alginate O-acetyltransferase complex protein AlgI [K19294]
